Pentose phosphate pathway in Tropheryma whipplei TW08/27
Subsystem of 218496.4 (emmamglass/PATHGENN), a genome-scale metabolic model of Tropheryma whipplei TW08/27. It holds 11 reactions and 10 genes.
The model file names no subsystems; reactions are grouped by the subsystem or pathway that their identifiers have in BiGG, VMH, KEGG or MetaCyc, so a group may be only a fragment of its pathway.
The model names genes by KEGG entries, such as caer:CSV91_07250. These are probably homologs, not this organism's own genes.

- Glycerate + ATP <-> 2-Phospho-D-glycerate + ADP + H+ in the cytosol. ATP:(R)-glycerate 2-phosphotransferase (EC 2.7.1.-, 2.7.1.165, 2.7.1.31), encoded by caer:CSV91_07250.
- 2-keto-3-deoxygluconate + ATP <-> 2-Dehydro-3-deoxy-D-galactonate 6-phosphate + ADP + H+ in the cytosol. ATP:2-dehydro-3-deoxy-D-gluconate 6-phosphotransferase (EC 2.7.1.45), encoded by twh:TWT_646.
- NADP + beta-D-Glucose 6-phosphate <-> NADPH + H+ + 6-phospho-D-glucono-1-5-lactone in the cytosol. 6-phosphoglucose dehydrogenase (EC 1.1.1.49), encoded by twh:TWT_343.
- 6-phospho-D-glucono-1-5-lactone + H2O <-> 6-Phospho-D-gluconate + H+ in the cytosol. 6-Phosphogluconolactonase (EC 3.1.1.31), encoded by twh:TWT_308.
- NADP + 6-Phospho-D-gluconate <-> NADPH + CO2 + D-Ribulose5-phosphate in the cytosol. Phosphogluconate Dehydrogenase (Decarboxylating) (EC 1.1.1.351, 1.1.1.44), encoded by twh:TWT_492.
- D-Ribulose5-phosphate <-> D-Xylulose5-phosphate in the cytosol. Erythrose-4-Phosphate Epimerase (EC 5.1.3.1), encoded by tws:TW413.
- D-Xylulose5-phosphate + alpha-D-Ribose 5-phosphate <-> Glyceraldehyde3-phosphate + Sedoheptulose7-phosphate in the cytosol. Transketolase (EC 2.2.1.1), encoded by tws:TW431.
- Glyceraldehyde3-phosphate + Sedoheptulose7-phosphate <-> D-fructose-6-phosphate + D-Erythrose4-phosphate in the cytosol. Transaldolase (EC 2.2.1.2), encoded by tws:TW430.
- D-Xylulose5-phosphate + D-Erythrose4-phosphate <-> Glyceraldehyde3-phosphate + 6-O-phosphonato-beta-D-fructofuranose in the cytosol. D-Fructose 6-phosphate:D-glyceraldehyde-3-phosphate glycolaldehyde transferase (EC 2.2.1.1), encoded by tws:TW431.
- ribose-5-phosphate <-> D-Ribulose5-phosphate in the cytosol. 5-phosphoribose isomerase (EC 5.3.1.6), encoded by tws:TW373.
- ATP + ribose-5-phosphate <-> AMP + H+ + PRPP in the cytosol. 5-phosphoribose pyrophosphorylase (EC 2.7.6.1), encoded by twh:TWT_187.

Genes: tws:TW430, tws:TW431, tws:TW413, caer:CSV91_07250, twh:TWT_646, twh:TWT_308, twh:TWT_343, twh:TWT_187, tws:TW373, twh:TWT_492